179636.0 (lanl/friendlyNets): Sulfur metabolism
Organism: Alicycliphilus denitrificans
4 reactions and 5 genes.
The model file names no subsystems; reactions are grouped by the subsystem or pathway that their identifiers have in BiGG, VMH, KEGG or MetaCyc, so a group may be only a fragment of its pathway.

1. thiosulfate:cyanide sulfurtranserase, EC 2.8.1.1
   HCN + H2S2O3 <-> Thiocyanate + H+ + Sulfite  (cytosol)
   Genes: QKD43233.1 or QKD43554.1

2. hydrogen-sulfide:NADP+ oxidoreductase, EC 1.8.1.2, 1.8.2.2
   3 H2O + 3 NADP + H2S <-> 3 NADPH + 3 H+ + Sulfite  (cytosol)
   Genes: QKD43748.1

3. adenosine 3',5'-bisphosphate,sulfite:oxidized-thioredoxin oxidoreductase (3'-phosphoadenosine-5'-phosphosulfate -forming), EC 1.8.4.8
   3-phosphoadenylylsulfate + trdrd -> Adenosine 3-5-bisphosphate + H+ + Sulfite + trdox  (cytosol)
   Genes: QKD43746.1 or QKD44003.1

4. rxn40040_c0
   5 H2O + 8 Cytochrome c3+ + H2S2O3 -> 2 Sulfate + 11 H+ + 8 Cytochrome c2+  (cytosol)

Genes: QKD43233.1, QKD43554.1, QKD43746.1, QKD44003.1, QKD43748.1